Transport, Endoplasmic Reticular in Saccharomyces cerevisiae S288C
Subsystem of imm904_new (hongzhonglu/Unified_Yeast_GEMs_Database), a genome-scale metabolic model of Saccharomyces cerevisiae S288C. It holds 16 reactions.
The model file names no subsystems; reactions are grouped by the subsystem or pathway that their identifiers have in BiGG, VMH, KEGG or MetaCyc, so a group may be only a fragment of its pathway.

1. 6 phospho D glucono 1 5 lactone endoplasmic reticular transport via diffusion
   6 phospho D glucono 1 5 lactone [cytosol] <=> 6 phospho D glucono 1 5 lactone [endoplasmic_Reticulum]

2. ceramide 1 C24 endoplasmic reticular transport
   Ceramide 1 Sphinganinen C240 [cytosol] <=> Ceramide 1 Sphinganinen C240 [endoplasmic_Reticulum]

3. ceramide 1 C26 endoplasmic reticular transport
   Ceramide 1 Sphinganinen C260 [cytosol] <=> Ceramide 1 Sphinganinen C260 [endoplasmic_Reticulum]

4. ceramide 2 C24 endoplasmic reticular transport
   Ceramide 2 Phytosphingosinen C240 [cytosol] <=> Ceramide 2 Phytosphingosinen C240 [endoplasmic_Reticulum]

5. ceramide 2 C26 endoplasmic reticular transport
   Ceramide 2 Phytosphingosinen C260 [cytosol] <=> Ceramide 2 Phytosphingosinen C260 [endoplasmic_Reticulum]

6. dolichol phosphate endoplasmic reticular transport via proton symport
   Dolichol phosphate [cytosol] + H [cytosol] <=> Dolichol phosphate [endoplasmic_Reticulum] + H [endoplasmic_Reticulum]

7. ergosterol endoplasmic reticular transport
   Ergosterol [endoplasmic_Reticulum] <=> Ergosterol [cytosol]

8. Ergosta 5 6 22 24 28 tetraen 3beta ol endoplamic reticular transport
   Ergosta 5 7 22 24 28 tetraen 3beta ol [cytosol] <=> Ergosta 5 7 22 24 28 tetraen 3beta ol [endoplasmic_Reticulum]

9. glucose 6 phosphate endoplasmic reticular transport via diffusion
   D Glucose 6 phosphate [cytosol] <=> D Glucose 6 phosphate [endoplasmic_Reticulum]

10. H2O endoplasmic reticulum transport
   H2O [cytosol] <=> H2O [endoplasmic_Reticulum]

11. mannan endoplasmic reticulum transport via diffusion
   Mannan [cytosol] <=> Mannan [endoplasmic_Reticulum]

12. O2 transport endoplasmic reticulum
   O2 [cytosol] <=> O2 [endoplasmic_Reticulum]

13. phytosphinganine 1 phosphate endoplasmic reticular transport
   Phytosphingosine 1 phosphate [cytosol] => Phytosphingosine 1 phosphate [endoplasmic_Reticulum]

14. sphinganine 1 phosphate endoplasmic reticular transport
   Sphinganine 1 phosphate [cytosol] => Sphinganine 1 phosphate [endoplasmic_Reticulum]

15. Squalene 2 3 epoxide endoplamic reticular transport
   S Squalene 2 3 epoxide [endoplasmic_Reticulum] <=> S Squalene 2 3 epoxide [cytosol]

16. squalene endoplamic reticular transport
   Squalene [cytosol] <=> Squalene [endoplasmic_Reticulum]